# Cardiolipin Biosynthesis CL(i-13:0/i-22:0/i-16:0/i-24:0) (SMP0060375, PW061325)

Organism: Homo sapiens
Category: Disease

## Description
Cardiolipin (CL) is an important component of the inner mitochondrial membrane where it constitutes about 20% of the total lipid composition. It is essential for the optimal function of numerous enzymes that are involved in mitochondrial energy metabolism. (Wikipedia) Cardiolipin biosynthesis occurs mainly in the mitochondria, but there also exists an alternative synthesis route for CDP-diacylglycerol that takes place in the endoplasmic reticulum. This second route may supplement this pathway. All membrane-localized enzymes are coloured dark green in the image. First, dihydroxyacetone phosphate (or glycerone phosphate) from glycolysis is used by the cytosolic enzyme glycerol-3-phosphate dehydrogenase [NAD(+)] to synthesize sn-glycerol 3-phosphate. Second, the mitochondrial outer membrane enzyme glycerol-3-phosphate acyltransferase esterifies an acyl-group to the sn-1 position of sn-glycerol 3-phosphate to form 1-acyl-sn-glycerol 3-phosphate (lysophosphatidic acid or LPA). Third, the enzyme 1-acyl-sn-glycerol-3-phosphate acyltransferase converts LPA into phosphatidic acid (PA or 1,2-diacyl-sn-glycerol 3-phosphate) by esterifying an acyl-group to the sn-2 position of the glycerol backbone. PA is then transferred to the inner mitochondrial membrane to continue cardiolipin synthesis. Fourth, magnesium-dependent phosphatidate cytidylyltransferase catalyzes the conversion of PA into CDP-diacylglycerol. Fifth, CDP-diacylglycerol--glycerol-3-phosphate 3-phosphatidyltransferase synthesizes phosphatidylglycerophosphate (PGP). Sixth, phosphatidylglycerophosphatase and protein-tyrosine phosphatase dephosphorylates PGP to form phosphatidylglycerol (PG). Last, cardiolipin synthase catalyzes the synthesis of cardiolipin by transferring a phosphatidyl group from a second CDP-diacylglycerol to PG. It requires a divalent metal cation cofactor. Newly synthesized cardiolipins undergo remodeling, a process carried out by the enzyme tafazzin. A mutated tafazzin gene disrupts this post-synthetic remodeling and causes Barth syndrome (BTHS), an X-linked human disease (PMID: 16973164). BTHS patients seem to lack acyl specificity and consequently, many potential cardiolipin species can exist (PMID: 16226238).

## Reactions
1. NADH + Dihydroxyacetone phosphate + Hydrogen Ion => NAD + Glycerol 3-phosphate; catalysed by Glycerol-3-phosphate dehydrogenase [NAD(+)], cytoplasmic (GPD1)
2. Isotridecanoyl-CoA + Glycerol 3-phosphate => Coenzyme A + LPA(i-13:0/0:0); catalysed by Glycerol-3-phosphate acyltransferase 1, mitochondrial (GPAM)
3. LPA(i-13:0/0:0) + Isodocosanoyl-CoA => Coenzyme A + PA(i-13:0/i-22:0); catalysed by 1-acyl-sn-glycerol-3-phosphate acyltransferase epsilon (AGPAT5)
4. Cytidine triphosphate + PA(i-13:0/i-22:0) => CDP-DG(i-13:0/i-22:0) + Pyrophosphate; catalysed by Phosphatidate cytidylyltransferase 2 (CDS2); EC 2.7.7.41
5. CDP-DG(i-13:0/i-22:0) + Glycerol 3-phosphate => Cytidine monophosphate + PGP(i-13:0/i-22:0); catalysed by CDP-diacylglycerol--glycerol-3-phosphate 3-phosphatidyltransferase, mitochondrial (PGS1); EC 2.7.8.5
6. Water + PGP(i-13:0/i-22:0) => PG(i-13:0/i-22:0) + Phosphate; catalysed by Phosphatidylglycerophosphatase and protein-tyrosine phosphatase 1 (PTPMT1)
7. CDP-DG(i-16:0/i-24:0) + PG(i-13:0/i-22:0) => Cytidine monophosphate + CL(i-13:0/i-22:0/i-16:0/i-24:0); catalysed by Cardiolipin synthase (CRLS1)

## Linked pathways
Glycolysis via Dihydroxyacetone phosphate

## Proteins
Phosphatidate cytidylyltransferase 2 (CDS2, O95674); Cardiolipin synthase (CRLS1, Q9UJA2); CDP-diacylglycerol--glycerol-3-phosphate 3-phosphatidyltransferase, mitochondrial (PGS1, Q32NB8); Glycerol-3-phosphate acyltransferase 1, mitochondrial (GPAM, Q9HCL2); Glycerol-3-phosphate dehydrogenase [NAD(+)], cytoplasmic (GPD1, P21695); Phosphatidylglycerophosphatase and protein-tyrosine phosphatase 1 (PTPMT1, Q8WUK0); 1-acyl-sn-glycerol-3-phosphate acyltransferase epsilon (AGPAT5, Q9NUQ2)

## Metabolites
CDP-DG(i-13:0/i-22:0); CDP-DG(i-16:0/i-24:0); CL(i-13:0/i-22:0/i-16:0/i-24:0); Coenzyme A; Cytidine monophosphate; Cytidine triphosphate; Dihydroxyacetone phosphate; Glycerol 3-phosphate; Hydrogen Ion; Isodocosanoyl-CoA; Isotridecanoyl-CoA; LPA(i-13:0/0:0); NAD; NADH; PA(i-13:0/i-22:0); PG(i-13:0/i-22:0); PGP(i-13:0/i-22:0); Phosphate; Pyrophosphate; Water

## References
PMID 16678169, PMID 21173190, PMID 22409430, PMID 18238778, PMID 16460752, PMID 24549054, PMID 7772607, PMID 14702039, PMID 17974005